Lactobacillus parabuchneri strain FAM21823 (Tjmoutinho/Lactobacillus): Pentose and glucuronate interconversions
Organism: Lentilactobacillus parabuchneri
14 reactions and 21 genes.
The model file names no subsystems; reactions are grouped by the subsystem or pathway that their identifiers have in BiGG, VMH, KEGG or MetaCyc, so a group may be only a fragment of its pathway.

- ATP + D-Ribulose <=> ADP + H+ + D-Ribulose5-phosphate in the cytosol. ATP:D-ribulose 5-phosphotransferase (EC 2.7.1.16, 2.7.1.47), encoded by 152331_._17_._peg_._551 or 152331_._17_._peg_._462.
- Xylose <=> D-Lyxulose in the cytosol. D-xylose aldose-ketose-isomerase (EC 5.3.1.5), encoded by 152331_._17_._peg_._1171.
- ATP + D-Lyxulose <=> ADP + H+ + D-Xylulose5-phosphate in the cytosol. ATP:D-xylulose 5-phosphotransferase (EC 2.7.1.17), encoded by 152331_._17_._peg_._598.
- L-ribulose-5-phosphate <=> D-Xylulose5-phosphate in the cytosol. L-ribulose-5-phosphate 4-epimerase (EC 5.1.3.4), encoded by 152331_._17_._peg_._550.
- UTP + Glucose-1-phosphate <=> PPi + UDP-glucose in the cytosol. UTP:alpha-D-glucose-1-phosphate uridylyltransferase (EC 2.7.7.9), encoded by 152331_._17_._peg_._2024.
- D-Galacturonate <=> D-Tagaturonate in the cytosol. D-Galacturonate aldose-ketose-isomerase (EC 5.3.1.12), encoded by 152331_._17_._peg_._1308 or 152331_._17_._peg_._990.
- NAD + D-Mannonate <=> NADH + H+ + D-Fructuronate in the cytosol. D-Mannonate:NAD+ 5-oxidoreductase (EC 1.1.1.57), encoded by 152331_._17_._peg_._1307.
- Glucuronate <=> D-Fructuronate in the cytosol. D-glucuronate aldose-ketose-isomerase (EC 5.3.1.12), encoded by 152331_._17_._peg_._1308 or 152331_._17_._peg_._990.
- NADP + L-Lyxitol <=> NADPH + H+ + L-Arabinose in the cytosol. L-Arabitol:NADP+ 1-oxidoreductase (EC 1.1.1.21), encoded by 152331_._17_._peg_._1258 or 152331_._17_._peg_._1318 or 152331_._17_._peg_._465 or 152331_._17_._peg_._558.
- L-Arabinose <=> L-Ribulose in the cytosol. L-Arabinose aldose-ketose-isomerase (EC 5.3.1.4), encoded by 152331_._17_._peg_._1316.
- ATP + L-Ribulose <=> ADP + H+ + L-ribulose-5-phosphate in the cytosol. ATP:L-ribulose 5-phosphotransferase (EC 2.7.1.16), encoded by 152331_._17_._peg_._551.
- D-Mannonate => H2O + 2-keto-3-deoxygluconate in the cytosol. D-mannonate hydro-lyase (EC 4.2.1.8), encoded by 152331_._17_._peg_._325 or 152331_._17_._peg_._355.
- NAD + 2-keto-3-deoxygluconate <=> NADH + H+ + 2,5-Diketo-3-deoxy-D-gluconate in the cytosol. 2-Dehydro-3-deoxy-D-gluconate:NAD+ 5-oxidoreductase (EC 1.1.1.125, 1.1.1.127), encoded by (152331_._17_._peg_._1002 or 152331_._17_._peg_._1350 or 152331_._17_._peg_._986) or (152331_._17_._peg_._1002 or 152331_._17_._peg_._1350 or 152331_._17_._peg_._986).
- L-Xylulose 1-phosphate <=> Glycerone-phosphate + Glycolaldehyde in the cytosol. L-xylulose 1-phosphate glycolaldehyde-lyase (glycerone-phosphate-forming) (EC 4.1.2.19), encoded by 152331_._17_._peg_._1271 or 152331_._17_._peg_._1439.

Genes: 152331_._17_._peg_._598, 152331_._17_._peg_._550, 152331_._17_._peg_._551, 152331_._17_._peg_._462, 152331_._17_._peg_._1316, 152331_._17_._peg_._1171, 152331_._17_._peg_._2024, 152331_._17_._peg_._1002, 152331_._17_._peg_._1350, 152331_._17_._peg_._986, 152331_._17_._peg_._1308, 152331_._17_._peg_._990, 152331_._17_._peg_._1307, 152331_._17_._peg_._1258, 152331_._17_._peg_._1318, 152331_._17_._peg_._465, 152331_._17_._peg_._558, 152331_._17_._peg_._325, 152331_._17_._peg_._355, 152331_._17_._peg_._1271, 152331_._17_._peg_._1439